EMBL GEMs Lactobacillus paracasei subsp paracasei JCM 8130: Exchange and demand reactions
Organism: Lactobacillus paracasei subsp paracasei JCM 8130
167 reactions.

Boundary reactions, extracellular space, both ways: D-Glucose; H2O; 2',3'-Cyclic AMP; 2',3'-Cyclic CMP; 2',3'-Cyclic GMP; 2',3'-Cyclic UMP; H+; 2 Hydroxymethyl phenol; 2-Phosphoglycolate; 3,4-Dihydroxybenzoate; L-Leucine; 3'-AMP; 3'-cmp; 3'-GMP; 3-Oxoadipate; L-alanine-D-glutamate-meso-2,6-diaminoheptanedioate; 3'-UMP; L-Alanine; Chloride; L-alanine-D-glutamate-meso-2,6-diaminoheptanedioate-D-alanine; Dextrin; L-Arabinose; L Arabinitol; Acetaldehyde; Choline; N-Acetylmuramate; Phosphate; Riboflavin; Adenosine; Ammonium; Adenine; 2-Oxoglutarate; L-Malate; D-Alanyl-D-alanine; D-Alanine; L-Glutamine; Glycine; L-Serine; L-Threonine; L-Arginine; Allantoin; Cys-Gly; Maltose; N-Acetyl-D-glucosamine(anhydrous)N-Acetylmuramic acid; D Arabinose; Fe3+; Arbutin; L-Lysine; Ornithine; L-Ascorbate; L-Phenylalanine; Potassium; L-Proline; Beta-Alanine; Cellobiose; Methanol; Alpha Methyl D glucoside; Beta Methylglucoside; Butyrate (n-C4:0); Benzoate; Calcium; Cellulose (n=6 repeating units); Choline sulfate; Chorismate; Citrate; Magnesium; Mn2+; Co2+; Zinc; Succinate; CO2; L-Carnitine; Cytosine; Cu2+; Cu+; O2; L-Glutamate; Cytidine; Diacetyl; 2-Dehydro-3-deoxy-D-gluconate; D-Lactate; Deoxyribose; D-Serine; Ethanolamine; Fe2+; Enterochelin; Fe-enterobactin; Folate; D-Fructose; D-Galactonate; D-Gluconate; D Gluconate; D-Glucuronate; Beta-1,3/1,4-glucan (Barley, n=6, Glc beta1->3,4 Glc); Beta-1,3/1,4-glucan (Barley, n=4, Glc beta1->3,4 Glc); Glycerol 3-phosphate; D-Glyceraldehyde; Glycine betaine; Glycerol; Guanosine; Guanine; Hydrogen sulfide; 3-hydroxycinnamic acid; 4-Hydroxyphenylacetate; 3-(3-hydroxy-phenyl)propionate; Hydroquinone; Hypoxanthine; Isocitrate; Indole 3 acetaldehyde; L-Idonate; L-Isoleucine; Myo-Inositol; Isethionic acid; Lactose; Laminaribiose; Maltoheptaose; D-Mannose; Two linked disacharide pentapeptide murein units (uncrosslinked, middle of chain); Two disacharide linked murein units, pentapeptide crosslinked tetrapeptide (A2pm->D-ala) (middle of chain); Two disacharide linked murein units, pentapeptide corsslinked tripeptide (A2pm->A2pm) (middle of chain); Three linked disacharide pentapeptide murein units (uncrosslinked, middle of chain); Three disacharide linked murein units (pentapeptide crosslinked tetrapeptide (A2pm->D-ala) tetrapeptide corsslinked tetrapeptide (A2pm->D-ala)) (middle of chain); Two disacharide linked murein units, tetrapeptide corsslinked tetrapeptide (A2pm->D-ala) (middle of chain); Three disacharide linked murein units (tetrapeptide crosslinked tetrapeptide (A2pm->D-ala) & tetrapeptide corsslinked tetrapeptide (A2pm->D-ala)) (middle of chain); Two linked disacharide pentapeptide and tetrapeptide murein units (uncrosslinked, middle of chain); Two linked disacharide tetrapeptide murein units (uncrosslinked, middle of chain); Two linked disacharide tetrapeptide and tripeptide murein units (uncrosslinked, middle of chain); Two linked disacharide pentapeptide and tripeptide murein units (uncrosslinked, middle of chain); Melibiose; L-Methionine; L Methionine S oxide; D-Mannitol; Undecaprenyl-diphospho-N-acetylmuramoyl-(N-acetylglucosamine)-L-ala-D-glu-meso-2,6-diaminopimeloyl-D-ala-D-ala; Undecaprenyl diphosphate; Nicotinate; NMN; Nitrite; Uridine; Undecaprenyl diphosphate galactose-rhamnose-mannose-abequose-acetyl; L Ornithine; Phthiocerol dimycocerosate A (Mtb); Putrescine; Pyruvate; Quinate; Urate; L-Valine; Raffinose; Ribitol; Spermidine; Urea.

Boundary reactions, extracellular space, both ways: D-Ribose; Salicin; Shikimate; Sulfur; Sucrose; Thiamin; Thymine; Trimethylamine; Trimethylamine N-oxide; Trehalose; Undecaprenyl phosphate; Uracil; Xanthine.

Boundary reactions, cytosol, leaves the system: 2-Octaprenyl-6-hydroxyphenol; 5'-deoxyribose; Lipoate (protein bound); (2R,4S)-2-methyl-2,3,3,4-tetrahydroxytetrahydrofuran.